model_Bpertussis (BioSystemsUM/merlinv4_paper): Murein Recycling
Organism: an organism or community that the file does not name
31 reactions and 47 genes.
The model file names no subsystems; reactions are grouped by the subsystem or pathway that their identifiers have in BiGG, VMH, KEGG or MetaCyc, so a group may be only a fragment of its pathway.

1. h2o_p + murein4px4px4p_p → murein4px4p4p_p (MDDEP4pp)
   H2O + Three disacharide linked murein units (tetrapeptide crosslinked tetrapeptide (A2pm->D-ala) & tetrapeptide corsslinked tetrapeptide (A2pm->D-ala)) (middle of chain) -> Three disacharide linked murein units (tetrapeptide crosslinked tetrapeptide (A2pm->D-ala), one uncrosslinked tetrapaptide) (middle of chain)  (periplasm)
   Genes: BP1582 or BP1051 or BP2413 or BP1545

2. murein4px4p4p_p → anhgm4p_p + murein4px4p_p (MLTGY4pp)
   Three disacharide linked murein units (tetrapeptide crosslinked tetrapeptide (A2pm->D-ala), one uncrosslinked tetrapaptide) (middle of chain) -> N-Acetyl-D-glucosamine(anhydrous)N-Acetylmuramyl-tetrapeptide + Two disacharide linked murein units, tetrapeptide corsslinked tetrapeptide (A2pm->D-ala) (middle of chain)  (periplasm)
   Genes: BP0959 or BP1846 or BP3214

3. anhgm4p_p + h2o_p → LalaDgluMdapDala_p + anhgm_p (AGM4PApp)
   N-Acetyl-D-glucosamine(anhydrous)N-Acetylmuramyl-tetrapeptide + H2O -> N-Acetyl-D-glucosamine(anhydrous)N-Acetylmuramic acid + L-alanine-D-glutamate-meso-2,6-diaminoheptanedioate-D-alanine  (periplasm)
   Genes: BP2449 or BP0246

4. LalaDgluMdapDala_p + h2o_p → LalaDgluMdap_p + ala__D_p (4PCPpp)
   H2O + L-alanine-D-glutamate-meso-2,6-diaminoheptanedioate-D-alanine -> L-alanine-D-glutamate-meso-2,6-diaminoheptanedioate + D-Alanine  (periplasm)
   Genes: BP1582 or BP2413

5. atp_c + h2o_c + LalaDgluMdap_p → LalaDgluMdap_c + adp_c + h_c + pi_c (3PEPTabcpp)
   ATP [cytosol] + L-alanine-D-glutamate-meso-2,6-diaminoheptanedioate [periplasm] + H2O [cytosol] -> H+ [cytosol] + L-alanine-D-glutamate-meso-2,6-diaminoheptanedioate [cytosol] + Phosphate [cytosol] + ADP [cytosol]
   Genes: BP0725 and BP3859 and BP3858 and BP3458 and BP3237 and BP0284 and BP3299 and BP3298 and BP1825 and BP3804 and BP1824 and BP3803 and BP3802 and BP2277 and BP3862 and BP3861 and BP3860 and BP2594 and BP2295 and BP2394 and BP2592 and BP2691 and BP2395 and BP2593 and BP2692 and BP2293 and BP2294 and BP3160

6. LalaDgluMdap_c + atp_c + uamr_c → adp_c + h_c + pi_c + ugmd_c (UM3PL)
   ATP + L-alanine-D-glutamate-meso-2,6-diaminoheptanedioate + UDP-N-acetylmuramate -> H+ + Phosphate + ADP + UDP-N-acetylmuramoyl-L-alanyl-D-gamma-glutamyl-meso-2,6-diaminopimelate  (cytosol)
   Genes: BP3000 or BP3022

7. atp_c + h2o_c + LalaDgluMdapDala_p → LalaDgluMdapDala_c + adp_c + h_c + pi_c (4PEPTabcpp)
   ATP [cytosol] + H2O [cytosol] + L-alanine-D-glutamate-meso-2,6-diaminoheptanedioate-D-alanine [periplasm] -> H+ [cytosol] + Phosphate [cytosol] + ADP [cytosol] + L-alanine-D-glutamate-meso-2,6-diaminoheptanedioate-D-alanine [cytosol]
   Genes: BP0725 and BP3859 and BP3858 and BP3458 and BP3237 and BP0284 and BP3299 and BP3298 and BP1825 and BP1823 and BP3804 and BP1824 and BP3803 and BP3802 and BP3862 and BP2277 and BP3861 and BP2396 and BP3860 and BP2691 and BP2295 and BP2394 and BP2592 and BP2692 and BP2395 and BP2593 and BP2294 and BP3160

8. LalaDgluMdapDala_c + atp_c + uamr_c → adp_c + h_c + pi_c + um4p_c (UM4PL)
   ATP + UDP-N-acetylmuramate + L-alanine-D-glutamate-meso-2,6-diaminoheptanedioate-D-alanine -> UDP-N-acetylmuramoyl-L-alanyl-D-gamma-glutamyl-meso-2,6-diaminopimelate-D-alanine + H+ + Phosphate + ADP  (cytosol)
   Genes: BP3000 or BP3022

9. h2o_c + um4p_c → ala__D_c + ugmd_c (UM4PCP)
   UDP-N-acetylmuramoyl-L-alanyl-D-gamma-glutamyl-meso-2,6-diaminopimelate-D-alanine + H2O -> D-Alanine + UDP-N-acetylmuramoyl-L-alanyl-D-gamma-glutamyl-meso-2,6-diaminopimelate  (cytosol)
   Genes: BP1166 or BP1701

10. LalaDgluMdapDala_c + h2o_c → LalaDgluMdap_c + ala__D_c (4PCP)
   H2O + L-alanine-D-glutamate-meso-2,6-diaminoheptanedioate-D-alanine -> D-Alanine + L-alanine-D-glutamate-meso-2,6-diaminoheptanedioate  (cytosol)
   Genes: BP1166 or BP1701

11. anhgm_p + h_p → anhgm_c + h_c (AGMt2pp)
   N-Acetyl-D-glucosamine(anhydrous)N-Acetylmuramic acid [periplasm] + H+ [periplasm] -> N-Acetyl-D-glucosamine(anhydrous)N-Acetylmuramic acid [cytosol] + H+ [cytosol]
   Genes: BP0050

12. anhgm_c + h2o_c → acgam_c + anhm_c (AGMH)
   N-Acetyl-D-glucosamine(anhydrous)N-Acetylmuramic acid + H2O -> 1,6-anhydrous-N-Acetylmuramate + N-Acetyl-D-glucosamine  (cytosol)
   Genes: BP2080

13. anhm_c + atp_c + h2o_c → acmum6p_c + adp_c + h_c (ANHMK)
   ATP + 1,6-anhydrous-N-Acetylmuramate + H2O -> H+ + N-acetylmuramate 6-phosphate + ADP  (cytosol)
   Genes: BP2957

14. anhgm4p_p + h2o_p → ala__D_p + anhgm3p_p (AGM4PCPpp)
   N-Acetyl-D-glucosamine(anhydrous)N-Acetylmuramyl-tetrapeptide + H2O -> N-Acetyl-D-glucosamine(anhydrous)N-Acetylmuramyl-tripeptide + D-Alanine  (periplasm)
   Genes: BP1582 or BP2413

15. anhgm3p_p + h2o_p → LalaDgluMdap_p + anhgm_p (AGM3PApp)
   N-Acetyl-D-glucosamine(anhydrous)N-Acetylmuramyl-tripeptide + H2O -> N-Acetyl-D-glucosamine(anhydrous)N-Acetylmuramic acid + L-alanine-D-glutamate-meso-2,6-diaminoheptanedioate  (periplasm)
   Genes: BP2449 or BP0246

16. anhgm3p_p + h_p → anhgm3p_c + h_c (AGM3Pt2pp)
   N-Acetyl-D-glucosamine(anhydrous)N-Acetylmuramyl-tripeptide [periplasm] + H+ [periplasm] -> H+ [cytosol] + N-Acetyl-D-glucosamine(anhydrous)N-Acetylmuramyl-tripeptide [cytosol]
   Genes: BP0050

17. anhgm3p_c + h2o_c → LalaDgluMdap_c + anhgm_c (AGM3PA)
   H2O + N-Acetyl-D-glucosamine(anhydrous)N-Acetylmuramyl-tripeptide -> N-Acetyl-D-glucosamine(anhydrous)N-Acetylmuramic acid + L-alanine-D-glutamate-meso-2,6-diaminoheptanedioate  (cytosol)
   Genes: BP0076

18. anhgm3p_c + h2o_c → acgam_c + anhm3p_c (AGM3PH)
   H2O + N-Acetyl-D-glucosamine(anhydrous)N-Acetylmuramyl-tripeptide -> N-Acetyl-D-glucosamine + 1,6-anhydrous-N-Acetylmuramyl-tripeptide  (cytosol)
   Genes: BP2080

19. anhm3p_c + h2o_c → LalaDgluMdap_c + anhm_c (AM3PA)
   1,6-anhydrous-N-Acetylmuramyl-tripeptide + H2O -> 1,6-anhydrous-N-Acetylmuramate + L-alanine-D-glutamate-meso-2,6-diaminoheptanedioate  (cytosol)
   Genes: BP0076

20. anhgm4p_p + h_p → anhgm4p_c + h_c (AGM4Pt2pp)
   N-Acetyl-D-glucosamine(anhydrous)N-Acetylmuramyl-tetrapeptide [periplasm] + H+ [periplasm] -> N-Acetyl-D-glucosamine(anhydrous)N-Acetylmuramyl-tetrapeptide [cytosol] + H+ [cytosol]
   Genes: BP0050

21. anhgm4p_c + h2o_c → ala__D_c + anhgm3p_c (AGM4PCP)
   N-Acetyl-D-glucosamine(anhydrous)N-Acetylmuramyl-tetrapeptide + H2O -> D-Alanine + N-Acetyl-D-glucosamine(anhydrous)N-Acetylmuramyl-tripeptide  (cytosol)
   Genes: BP1166 or BP1701

22. anhgm4p_c + h2o_c → LalaDgluMdapDala_c + anhgm_c (AGM4PA)
   N-Acetyl-D-glucosamine(anhydrous)N-Acetylmuramyl-tetrapeptide + H2O -> N-Acetyl-D-glucosamine(anhydrous)N-Acetylmuramic acid + L-alanine-D-glutamate-meso-2,6-diaminoheptanedioate-D-alanine  (cytosol)
   Genes: BP0076

23. anhgm4p_c + h2o_c → acgam_c + anhm4p_c (AGM4PH)
   N-Acetyl-D-glucosamine(anhydrous)N-Acetylmuramyl-tetrapeptide + H2O -> N-Acetyl-D-glucosamine + 1,6-anhydrous-N-Acetylmuramyl-tetrapeptide  (cytosol)
   Genes: BP2080

24. anhm4p_c + h2o_c → ala__D_c + anhm3p_c (AM4PCP)
   1,6-anhydrous-N-Acetylmuramyl-tetrapeptide + H2O -> D-Alanine + 1,6-anhydrous-N-Acetylmuramyl-tripeptide  (cytosol)
   Genes: BP1166 or BP1701

25. anhm4p_c + h2o_c → LalaDgluMdapDala_c + anhm_c (AM4PA)
   1,6-anhydrous-N-Acetylmuramyl-tetrapeptide + H2O -> 1,6-anhydrous-N-Acetylmuramate + L-alanine-D-glutamate-meso-2,6-diaminoheptanedioate-D-alanine  (cytosol)
   Genes: BP0076

26. h2o_p + murein4px4p_p → murein4p4p_p (MDDEP1pp)
   Two disacharide linked murein units, tetrapeptide corsslinked tetrapeptide (A2pm->D-ala) (middle of chain) + H2O -> Two linked disacharide tetrapeptide murein units (uncrosslinked, middle of chain)  (periplasm)
   Genes: BP1582 or BP1051 or BP2413 or BP1545

27. murein4p4p_p → 2.0 anhgm4p_p (MLTGY1pp)
   Two linked disacharide tetrapeptide murein units (uncrosslinked, middle of chain) -> 2 N-Acetyl-D-glucosamine(anhydrous)N-Acetylmuramyl-tetrapeptide  (periplasm)
   Genes: BP0959 or BP1846 or BP3214

28. h2o_p + murein3px4p_p → murein4p3p_p (MDDEP2pp)
   H2O + Two disacharide linked murein units, tripeptide crosslinked tetrapeptide (A2pm->D-ala) (middle of chain) -> Two linked disacharide tetrapeptide and tripeptide murein units (uncrosslinked, middle of chain)  (periplasm)
   Genes: BP1582 or BP1051 or BP2413 or BP1545

29. murein4p3p_p → anhgm3p_p + anhgm4p_p (MLTGY2pp)
   Two linked disacharide tetrapeptide and tripeptide murein units (uncrosslinked, middle of chain) -> N-Acetyl-D-glucosamine(anhydrous)N-Acetylmuramyl-tetrapeptide + N-Acetyl-D-glucosamine(anhydrous)N-Acetylmuramyl-tripeptide  (periplasm)
   Genes: BP0959 or BP1846 or BP3214

30. h2o_p + murein5px4p_p → murein5p4p_p (MDDEP3pp)
   Two disacharide linked murein units, pentapeptide crosslinked tetrapeptide (A2pm->D-ala) (middle of chain) + H2O -> Two linked disacharide pentapeptide and tetrapeptide murein units (uncrosslinked, middle of chain)  (periplasm)
   Genes: BP1582 or BP1051 or BP2413 or BP1545

31. murein3p3p_p → 2.0 anhgm3p_p (MLTGY3pp)
   Two linked disacharide tripeptide murein units (uncrosslinked, middle of chain) -> 2 N-Acetyl-D-glucosamine(anhydrous)N-Acetylmuramyl-tripeptide  (periplasm)
   Genes: BP0959 or BP1846 or BP3214